pyruvate fermentation to (S)-acetoin in an organism or community that the file does not name
Subsystem of bin_011 (David-Lee86/min-com-choc), a genome-scale metabolic model of an organism or community that the file does not name. It holds 3 reactions and 7 genes.

1. (S)-2-acetolactate pyruvate-lyase (carboxylating) (ACETOLACTSYN-RXN)
   H+ + 2 pyruvate => (S)-2-acetolactate + CO2  (cytosol)
   Genes: (bin_011_contig16_6088_7770_-) or (bin_011_contig22_78965_79126_+) or (bin_011_contig22_79778_80308_+) or (bin_011_contig22_79182_79433_+)

2. RXN-6081
   (S)-2-acetolactate + an oxidized electron carrier + H+ => diacetyl + CO2 + a reduced two electron carrier  (cytosol)

3. Acetoin:NAD+ oxidoreductase (RXN-11032)
   diacetyl + NADH + H+ => (S)-acetoin + NAD+  (cytosol)
   Genes: (bin_011_contig2_5101_5358_+) or (bin_011_contig19_7614_8270_+) or (bin_011_contig21_91088_91927_-)